Cholesterol biosynthesis 2 in an organism or community that the file does not name
Subsystem of blankName (saezlab/metabo-usecases), a genome-scale metabolic model of an organism or community that the file does not name. It holds 4 reactions and 3 genes.

- 5alpha-cholesta-7,24-dien-3beta-ol + H+ + NADPH → lathosterol + NADP+ in the cytosol. lanosterol D24-reductase (EC 1.3.1.72), encoded by Dhcr24. PMID 7946524. Rhea 13685; KEGG R05703; MetaNetX MNXR109773, MNXR96690.
- H+ + lathosterol + NADH + O2 → 2 H2O + NAD+ + provitamin D3 in the cytosol. lathosterol,ferrocytochrome b5:oxygen oxidoreductase 5,6-dehydrogenating (EC 1.14.21.6), encoded by Sc5d. PMID 11731337, 7946524. Rhea 46556; KEGG R07215; MetaNetX MNXR101245, MNXR110903.
- H+ + NADPH + provitamin D3 → cholesterol + NADP+ in the cytosol. cholesterol:NADP+ delta7-oxidoreductase (EC 1.3.1.21), encoded by Dhcr7. PMID 15670717, 7946524, 9465114. Rhea 23984; KEGG R01456; MetaNetX MNXR107004, MNXR97384.
- H+ + lathosterol + NADPH + O2 → 2 H2O + NADP+ + provitamin D3 in the cytosol. lathosterol,ferrocytochrome b5:oxygen oxidoreductase 5,6-dehydrogenating (EC 1.14.21.6), encoded by Sc5d. PMID 11731337, 7946524. Rhea 46556; KEGG R07215; MetaNetX MNXR101245, MNXR110903.